# Metabolic pathways - Antechinus flavipes (yellow-footed antechinus) (part 12 of 12)
KEGG pathway afz01100
Organism: Antechinus flavipes (yellow-footed antechinus) (Eukaryotes > Animals > Mammals > other Metatheria)
Genes are placed on KEGG's reference pathway by orthology. The organism may not use every step.

## Further reactions
17alpha,21-Dihydroxy-5beta-pregnane-3,11,20-trione <=> Cortisone. 17alpha,21-Dihydroxy-5beta-pregnane-3,11,20-trione + NADP+ <=> Cortisone + NADPH + H+ (R02893, EC 1.3.1.3). Catalysed by 3-oxo-5-beta-steroid 4-dehydrogenase: AKR1D1.
Dihydrocortisol <=> Cortisol. Dihydrocortisol + NADP+ <=> Cortisol + NADPH + H+ (R02841, EC 1.3.1.3). Catalysed by 3-oxo-5-beta-steroid 4-dehydrogenase: AKR1D1.
21-Deoxycortisol <=> 11beta-Hydroxyprogesterone. 21-Deoxycortisol + [Oxidized NADPH---hemoprotein reductase] + H2O <=> 11beta-Hydroxyprogesterone + [Reduced NADPH---hemoprotein reductase] + Oxygen (R04852, EC 1.14.14.19). Catalysed by steroid 17alpha-monooxygenase / 17alpha-hydroxyprogesterone deacetylase: 127551531.
5-Hydroxyindoleacetaldehyde <=> 5-Hydroxyindoleacetate. 5-Hydroxyindoleacetaldehyde + NAD+ + H2O <=> 5-Hydroxyindoleacetate + H+ + NADH (R04903, EC 1.2.1.3). Catalysed by aldehyde dehydrogenase (NAD+): ALDH2, ALDH16A1, ALDH3A2, ALDH1B1; aldehyde dehydrogenase family 9 member A1: ALDH9A1; aldehyde dehydrogenase family 7 member A1: ALDH7A1.
5-Hydroxyindoleacetaldehyde <=> 5-Hydroxyindoleacetate. 5-Hydroxyindoleacetaldehyde + Oxygen + H2O <=> 5-Hydroxyindoleacetate + Hydrogen peroxide (R04904, EC 1.2.3.1). Catalysed by aldehyde oxidase: 127554414, 127554416, 127557040, 127557273.
5-Hydroxykynurenamine <=> 4,6-Dihydroxyquinoline. 5-Hydroxykynurenamine + H2O + Oxygen <=> 4,6-Dihydroxyquinoline + Ammonia + Hydrogen peroxide + H2O (R04908, EC 1.4.3.4). Catalysed by monoamine oxidase: 127553902, 127553905.
5-Hydroxykynurenamine <=> 5-Hydroxykynurenine. 5-Hydroxykynurenamine + CO2 <=> 5-Hydroxykynurenine (R04909, EC 4.1.1.28). Catalysed by aromatic-L-amino-acid/L-tryptophan decarboxylase: DDC.
Se-Methyl-L-selenocysteine <=> Methaneselenol. Se-Methyl-L-selenocysteine + H2O <=> Pyruvate + Ammonia + Methaneselenol (R09366, EC 4.4.1.1, 4.4.1.13). Catalysed by kynurenine---oxoglutarate transaminase / cysteine-S-conjugate beta-lyase / glutamine---phenylpyruvate transaminase: KYAT1, KYAT3; cystathionine gamma-lyase: CTH.
L-Selenocystathionine <=> Selenohomocysteine. L-Selenocystathionine + H2O <=> Selenohomocysteine + Ammonia + Pyruvate (R04941, EC 4.4.1.13). Catalysed by kynurenine---oxoglutarate transaminase / cysteine-S-conjugate beta-lyase / glutamine---phenylpyruvate transaminase: KYAT1, KYAT3.
Selenohomocysteine <=> L-Selenomethionine. Selenohomocysteine + 5-Methyltetrahydropteroyltri-L-glutamate <=> L-Selenomethionine + Tetrahydropteroyltri-L-glutamate (R09365, EC 2.1.1.13). Catalysed by 5-methyltetrahydrofolate--homocysteine methyltransferase: MTR.
L-Selenomethionine <=> Methaneselenol. L-Selenomethionine + H2O <=> Methaneselenol + Ammonia + 2-Oxobutanoate (R04770, EC 4.4.1.1). Catalysed by cystathionine gamma-lyase: CTH.
L-Selenomethionine <=> Selenomethionyl-tRNA(Met). ATP + L-Selenomethionine + tRNA(Met) <=> AMP + Diphosphate + Selenomethionyl-tRNA(Met) (R04773, EC 6.1.1.10). Catalysed by methionyl-tRNA synthetase: MARS1 (127538070), MARS2 (127554430).
D-Urobilinogen <=> Bilirubin beta-diglucuronide. Bilirubin beta-diglucuronide + 2 H2O + 3 Reduced acceptor <=> D-Urobilinogen + 2 D-Glucuronate + 3 Acceptor (R04979, EC 3.2.1.31). Catalysed by beta-glucuronidase: GUSB.
GA1 <=> GA2. GA1 + H2O <=> GA2 + D-Galactose (R05112, EC 3.2.1.23). Catalysed by beta-galactosidase: GLB1.
GA2 <=> Lactosylceramide. GA2 + H2O <=> Lactosylceramide + N-Acetyl-D-galactosamine (R03492, EC 3.2.1.52). Catalysed by hexosaminidase: HEXB.
trans-3-Chloroacrylic acid <=> trans-3-Chloroallyl aldehyde. trans-3-Chloroallyl aldehyde + H2O <=> trans-3-Chloroacrylic acid + 2 H+ (R05237, EC 1.2.1.3). Catalysed by aldehyde dehydrogenase (NAD+): ALDH2, ALDH16A1, ALDH3A2, ALDH1B1.
trans-3-Chloroallyl aldehyde <=> trans-3-Chloro-2-propene-1-ol. trans-3-Chloro-2-propene-1-ol + NAD+ <=> trans-3-Chloroallyl aldehyde + NADH + H+ (R05233, EC 1.1.1.1). Catalysed by S-(hydroxymethyl)glutathione dehydrogenase / alcohol dehydrogenase: 127541245.
cis-3-Chloroacrylic acid <=> cis-3-Chloroallyl aldehyde. cis-3-Chloroallyl aldehyde + H2O <=> cis-3-Chloroacrylic acid + 2 H+ (R05238, EC 1.2.1.3). Catalysed by aldehyde dehydrogenase (NAD+): ALDH2, ALDH16A1, ALDH3A2, ALDH1B1.
cis-3-Chloroallyl aldehyde <=> cis-3-Chloro-2-propene-1-ol. cis-3-Chloro-2-propene-1-ol + NAD+ <=> cis-3-Chloroallyl aldehyde + NADH + H+ (R05234, EC 1.1.1.1). Catalysed by S-(hydroxymethyl)glutathione dehydrogenase / alcohol dehydrogenase: 127541245.
Chloroacetic acid <=> Chloroacetaldehyde. Chloroacetaldehyde + NAD+ + H2O <=> Chloroacetic acid + NADH + H+ (R05286, EC 1.2.1.3). Catalysed by aldehyde dehydrogenase (NAD+): ALDH2, ALDH16A1, ALDH3A2, ALDH1B1.
cis-2-Chloro-4-carboxymethylenebut-2-en-1,4-olide <=> 2-Chloromaleylacetate. cis-2-Chloro-4-carboxymethylenebut-2-en-1,4-olide + H2O <=> 2-Chloromaleylacetate (R05511, EC 3.1.1.45). Catalysed by carboxymethylenebutenolidase: CMBL.
Reduced riboflavin <=> Riboflavin. Reduced riboflavin + NADP+ <=> Riboflavin + NADPH + H+ (R05707, EC 1.5.1.30). Catalysed by biliverdin reductase / flavin reductase: BLVRB.
1-Phosphatidyl-1D-myo-inositol 3,5-bisphosphate <=> 1-Phosphatidyl-1D-myo-inositol 3-phosphate. ATP + 1-Phosphatidyl-1D-myo-inositol 3-phosphate <=> ADP + 1-Phosphatidyl-1D-myo-inositol 3,5-bisphosphate (R05802, EC 2.7.1.150). Catalysed by 1-phosphatidylinositol-3-phosphate 5-kinase: PIKFYVE (127553171).
Sialyl-Tn antigen <=> Tn antigen. CMP-N-acetylneuraminate + Tn antigen <=> CMP + Sialyl-Tn antigen (R05911, EC 2.4.3.3). Catalysed by alpha-N-acetylgalactosaminide alpha-2,6-sialyltransferase (sialyltransferase 7A): ST6GALNAC1.
GT1aalpha <=> GD1a. CMP-N-acetylneuraminate + GD1a <=> CMP + GT1aalpha (R05945). Catalysed by N-acetylgalactosaminide alpha-2,6-sialyltransferase (sialyltransferase 7F): ST6GALNAC6 (127550826).
GQ1balpha <=> GT1b. CMP-N-acetylneuraminate + GT1b <=> CMP + GQ1balpha (R05951). Catalysed by N-acetylgalactosaminide alpha-2,6-sialyltransferase (sialyltransferase 7F): ST6GALNAC6.
GD1a <=> GM1b. CMP-N-acetylneuraminate + GM1b <=> CMP + GD1a (R05959, EC 2.4.3.7). Catalysed by N-acetylgalactosaminide alpha-2,6-sialyltransferase (sialyltransferase 7D): ST6GALNAC4; N-acetylgalactosaminide alpha-2,6-sialyltransferase (sialyltransferase 7E): ST6GALNAC5 (127563124); N-acetylgalactosaminide alpha-2,6-sialyltransferase (sialyltransferase 7F): ST6GALNAC6.
Forssman antigen <=> Globoside. UDP-N-acetyl-D-galactosamine + Globoside <=> UDP + Forssman antigen (R05965, EC 2.4.1.88). Catalysed by globoside alpha-N-acetylgalactosaminyltransferase: GBGT1.
Forssman antigen <=> Globoside. H2O + Forssman antigen <=> N-Acetyl-D-galactosamine + Globoside (R05966, EC 3.2.1.49). Catalysed by alpha-N-acetylgalactosaminidase: NAGA (127538467).
Globo-H <=> Galactosylgloboside. GDP-L-fucose + Galactosylgloboside <=> GDP + Globo-H (R05968, EC 2.4.1.69). Catalysed by galactoside 2-L-fucosyltransferase 1/2: 127548168, FUT1.
Sialyl-3-paragloboside <=> IV3NeuAc,III3Fuc-nLc4Cer. GDP-L-fucose + Sialyl-3-paragloboside <=> GDP + IV3NeuAc,III3Fuc-nLc4Cer (R06075, EC 2.4.1.65, 2.4.1.-). Catalysed by galactoside alpha-1,3-fucosyltransferase 5: FUT6; galactoside alpha-1,3-fucosyltransferase 7: FUT7 (127549113).
Gal-TypeIIA glycolipid <=> Type IIIH glycolipid. GDP-L-fucose + Gal-TypeIIA glycolipid <=> GDP + Type IIIH glycolipid (R06031, EC 2.4.1.69). Catalysed by galactoside 2-L-fucosyltransferase 1/2: 127548168, FUT1.
20-HETE <=> Arachidonate. Arachidonate + [Reduced NADPH---hemoprotein reductase] + Oxygen <=> 20-HETE + [Oxidized NADPH---hemoprotein reductase] + H2O (R07041, EC 1.14.14.80). Catalysed by long-chain fatty acid omega-monooxygenase: 127540770; long-chain fatty acid omega-monooxygenase: 127563367.
15(S)-HPETE <=> Arachidonate. Arachidonate + Oxygen <=> 15(S)-HPETE (R01593, EC 1.13.11.33). Catalysed by arachidonate 15-lipoxygenase (second type) / 8-lipoxygenase (S-type): ALOX15B.
15(S)-HPETE <=> (15S)-15-Hydroxy-5,8,11-cis-13-trans-eicosatetraenoate. 2 Glutathione + 15(S)-HPETE <=> Glutathione disulfide + (15S)-15-Hydroxy-5,8,11-cis-13-trans-eicosatetraenoate + H2O (R07035, EC 1.11.1.12). Catalysed by phospholipid-hydroperoxide glutathione peroxidase: GPX4.
19(S)-HETE <=> Arachidonate. Arachidonate + [Reduced NADPH---hemoprotein reductase] + Oxygen <=> 19(S)-HETE + [Oxidized NADPH---hemoprotein reductase] + H2O (R07046, EC 1.14.14.80, 1.14.14.-). Catalysed by cytochrome P450 family 2 subfamily E1: 127546978, 127546992; long-chain fatty acid omega-monooxygenase: 127540770; long-chain fatty acid omega-monooxygenase: 127563367.
9(10)-EpOME <=> Linoleate. Linoleate + Oxygen + NADPH + H+ <=> 9(10)-EpOME + NADP+ + H2O (R07055, EC 1.14.14.1, 1.14.14.-). Catalysed by cytochrome P450 family 1 subfamily A2: 127551978; cytochrome P450 family 2 subfamily E1: 127546978, 127546992.
12(13)-EpOME <=> Linoleate. Linoleate + Oxygen + NADPH + H+ <=> 12(13)-EpOME + NADP+ + H2O (R07056, EC 1.14.14.1, 1.14.14.-). Catalysed by cytochrome P450 family 1 subfamily A2: 127551978; cytochrome P450 family 2 subfamily E1: 127546978, 127546992.
1-(1-Alkenyl)-sn-glycero-3-phosphoethanolamine <=> O-1-Alk-1-enyl-2-acyl-sn-glycero-3-phosphoethanolamine. O-1-Alk-1-enyl-2-acyl-sn-glycero-3-phosphoethanolamine + H2O <=> 1-(1-Alkenyl)-sn-glycero-3-phosphoethanolamine + Carboxylate (R07379, EC 3.1.1.4). Catalysed by secretory phospholipase A2: PLA2G10, PLA2G1B, PLA2G3, PLA2G12B, PLA2G2D, 127555785, 127555787, 127556030, PLA2G2C, PLA2G2F, 127557522, 127557523; phospholipase B1, membrane-associated: PLB1; cytosolic phospholipase A2: PLA2G4B, PLA2G4D, PLA2G4E, PLA2G4F, PLA2G4C, PLA2G4A; calcium-independent phospholipase A2: PLA2G6; HRAS-like suppressor 3: 127541916.
1-(1-Alkenyl)-sn-glycero-3-phosphoethanolamine <=> 1-(1-Alkenyl)-sn-glycerol. 1-(1-Alkenyl)-sn-glycero-3-phosphoethanolamine + H2O <=> 1-(1-Alkenyl)-sn-glycerol + Ethanolamine phosphate (R07380, EC 3.1.4.-). Catalysed by ectonucleotide pyrophosphatase/phosphodiesterase family member 6: ENPP6 (127539591).
1-(1-Alkenyl)-sn-glycero-3-phosphoethanolamine <=> 1-(1-Alkenyl)-sn-glycero-3-phosphate. 1-(1-Alkenyl)-sn-glycero-3-phosphoethanolamine + H2O <=> 1-(1-Alkenyl)-sn-glycero-3-phosphate + Ethanolamine (R07388, EC 3.1.4.39). Catalysed by ectonucleotide pyrophosphatase/phosphodiesterase family member 2: ENPP2 (127544400); lysophospholipase D: GDPD3 (127556079), GDPD1 (127559969).
(R)-Lipoate <=> Lipoyl-AMP. ATP + (R)-Lipoate <=> Diphosphate + Lipoyl-AMP (R07770, EC 6.3.1.20). Catalysed by medium-chain acyl-CoA ligase / lipoate-activating enzyme: 127564769.
4-Fluoromuconolactone <=> 2-Maleylacetate. 4-Fluoromuconolactone + H2O <=> 2-Maleylacetate + Hydrofluoric acid (R08121, EC 3.1.1.45). Catalysed by carboxymethylenebutenolidase: CMBL.
9-cis-Retinol <=> 9-cis-Retinal. 9-cis-Retinol + NAD+ <=> 9-cis-Retinal + NADH + H+ (R08382, EC 1.1.1.315). Catalysed by 11-cis-retinol dehydrogenase / 3alpha-hydroxysteroid dehydrogenase: RDH5.
9-cis-Retinal <=> 9-cis-Retinoic acid. 9-cis-Retinal + Oxygen + H2O <=> 9-cis-Retinoic acid + Hydrogen peroxide (R08384, EC 1.2.3.1). Catalysed by aldehyde oxidase: 127554414, 127554416, 127557040, 127557273.
9-cis-Retinol <=> 9-cis-Retinal. 9-cis-Retinol + NADP+ <=> 9-cis-Retinal + NADPH + H+ (R08383, EC 1.1.1.-). Catalysed by dehydrogenase/reductase SDR family member 4: 127551069; retinol dehydrogenase 11: 127549659; retinol dehydrogenase 12: RDH12.
Allopregnanolone <=> 5alpha-Pregnane-3alpha,17alpha-diol-20-one. Allopregnanolone + [Reduced NADPH---hemoprotein reductase] + Oxygen <=> 5alpha-Pregnane-3alpha,17alpha-diol-20-one + [Oxidized NADPH---hemoprotein reductase] + H2O (R13213, EC 1.14.14.19). Catalysed by steroid 17alpha-monooxygenase / 17alpha-hydroxyprogesterone deacetylase: 127551531.
5alpha-Pregnane-3alpha,20alpha-diol <=> Allopregnanolone. 5alpha-Pregnane-3alpha,20alpha-diol + NADP+ <=> Allopregnanolone + NADPH + H+ (R08959, EC 1.1.1.149). Catalysed by 20alpha/3alpha-hydroxysteroid dehydrogenase / dihydrodiol dehydrogenase: 127564339.
N-Acetyl-D-galactosamine <=> N-Acetyl-alpha-D-galactosamine 1-phosphate. N-Acetyl-D-galactosamine + ATP <=> N-Acetyl-alpha-D-galactosamine 1-phosphate + ADP (R08967, EC 2.7.1.157). Catalysed by N-acetylgalactosamine kinase: GALK2 (127551131).
Links Long-chain acyl-CoA and CoA. Long-chain acyl-CoA + H2O <=> Long-chain fatty acid + CoA (R09450, EC 3.1.2.2). Catalysed by acyl-coenzyme A thioesterase 1/2/4: 127549516, 127549525; acyl-coenzyme A thioesterase 7: ACOT7; acyl-coenzyme A thioesterase THEM5: THEM5 (127559054); acyl-coenzyme A thioesterase MBLAC2: MBLAC2 (127559595).
Prostaglandin F2alpha <=> Prostaglandin H2. Thioredoxin + Prostaglandin H2 <=> Thioredoxin disulfide + Prostaglandin F2alpha (R09506, EC 1.11.1.20). Catalysed by prostamide/prostaglandin F2alpha synthase: PRXL2B (127555974).
FADH2 <=> FAD. FAD + NADPH + H+ <=> FADH2 + NADP+ (R09520, EC 1.5.1.30). Catalysed by biliverdin reductase / flavin reductase: BLVRB.
Phosphatidylinositol-3,4,5-trisphosphate <=> 1-Phosphatidyl-1D-myo-inositol 3,4-bisphosphate. Phosphatidylinositol-3,4,5-trisphosphate + H2O <=> 1-Phosphatidyl-1D-myo-inositol 3,4-bisphosphate + Orthophosphate (R09827, EC 3.1.3.36, 3.1.3.86). Catalysed by inositol polyphosphate 5-phosphatase INPP5B/F: OCRL, 127551825, INPP5B; phosphatidylinositol-3,4,5-trisphosphate 5-phosphatase 1: INPP5D (127563070); phosphatidylinositol-3,4,5-trisphosphate 5-phosphatase 2: INPPL1 (127555251); inositol polyphosphate 5-phosphatase INPP5E: INPP5E; synaptojanin: SYNJ1, SYNJ2.
Leukotriene C4 <=> Leukotriene D4. Leukotriene C4 + H2O <=> Leukotriene D4 + L-Glutamate (R09875, EC 3.4.19.14). Catalysed by gamma-glutamyltranspeptidase / glutathione hydrolase / leukotriene-C4 hydrolase: GGT5, 127545901.
2,3-Epoxymenaquinone <=> Menaquinol. 2,3-Epoxymenaquinone + Gla protein + H2O <=> Menaquinol + Gla protein precursor + CO2 + Oxygen (R09991, EC 4.1.1.90). Catalysed by vitamin K-dependent gamma-carboxylase: GGCX.
Linamarin <=> Acetone cyanohydrin. Linamarin + H2O <=> Acetone cyanohydrin + beta-D-Glucose (R10040, EC 3.2.1.21). Catalysed by beta-glucosidase: 127540253.
N-Acetylaspartylglutamylglutamate <=> N-Acetylaspartylglutamate. N-Acetylaspartylglutamylglutamate + H2O <=> N-Acetylaspartylglutamate + L-Glutamate (R10688, EC 3.4.17.21). Catalysed by glutamate carboxypeptidase II (folate hydrolase 1): 127555168.
N-Acetylaspartylglutamate <=> N-Acetyl-L-aspartate. ATP + N-Acetyl-L-aspartate + L-Glutamate <=> ADP + Orthophosphate + N-Acetylaspartylglutamate (R10678, EC 6.3.2.41, 6.3.2.42). Catalysed by beta-citrylglutamate/N-acetylaspartylglutamate synthase: RIMKLB; N-acetylaspartylglutamate/N-acetylaspartylglutamylglutamate synthase: RIMKLA (127555543).
N-Acetylaspartylglutamate <=> N-Acetyl-L-aspartate. N-Acetylaspartylglutamate + H2O <=> N-Acetyl-L-aspartate + L-Glutamate (R10687, EC 3.4.17.21). Catalysed by glutamate carboxypeptidase II (folate hydrolase 1): 127555168.
N-Acetylaspartylglutamylglutamate <=> N-Acetylaspartylglutamate. ATP + N-Acetylaspartylglutamate + L-Glutamate <=> ADP + Orthophosphate + N-Acetylaspartylglutamylglutamate (R10693, EC 6.3.2.42). Catalysed by N-acetylaspartylglutamate/N-acetylaspartylglutamylglutamate synthase: RIMKLA.
Very-long-chain (3R)-3-hydroxyacyl-CoA <=> Very-long-chain trans-2,3-dehydroacyl-CoA. Very-long-chain (3R)-3-hydroxyacyl-CoA <=> Very-long-chain trans-2,3-dehydroacyl-CoA + H2O (R10827, EC 4.2.1.134). Catalysed by very-long-chain (3R)-3-hydroxyacyl-CoA dehydratase: HACD2 (127554151).
1-Phosphatidyl-1D-myo-inositol 3,5-bisphosphate <=> 1-Phosphatidyl-1D-myo-inositol 5-phosphate. 1-Phosphatidyl-1D-myo-inositol 3,5-bisphosphate + H2O <=> 1-Phosphatidyl-1D-myo-inositol 5-phosphate + Orthophosphate (R10928, EC 3.1.3.95). Catalysed by myotubularin: MTM1; myotubularin-related protein 1/2: MTMR1 (127542722); myotubularin-related protein 3/4: MTMR3 (127545661), MTMR4 (127559980); myotubularin-related protein 6/7/8: MTMR8 (127542565); myotubularin-related protein 14: MTMR14 (127551665).
(S)-2-Aminobutanoate <=> 2-Oxobutanoate. (S)-2-Aminobutanoate + 2-Oxoglutarate <=> 2-Oxobutanoate + L-Glutamate (R10991, EC 2.6.1.42). Catalysed by branched-chain amino acid aminotransferase: BCAT1.
(S)-2-Aminobutanoate <=> 2-Oxobutanoate. L-Alanine + 2-Oxobutanoate <=> Pyruvate + (S)-2-Aminobutanoate (R10992, EC 2.6.1.44). Catalysed by alanine-glyoxylate transaminase / (R)-3-amino-2-methylpropionate-pyruvate transaminase: AGXT2.
(S)-2-Aminobutanoate <=> gamma-L-Glutamyl-L-2-aminobutyrate. ATP + L-Glutamate + (S)-2-Aminobutanoate <=> ADP + Orthophosphate + gamma-L-Glutamyl-L-2-aminobutyrate (R10993, EC 6.3.2.2). Catalysed by glutamate---cysteine ligase catalytic subunit: GCLC; glutamate---cysteine ligase regulatory subunit: GCLM.
gamma-L-Glutamyl-L-2-aminobutyrate <=> Ophthalmate. ATP + gamma-L-Glutamyl-L-2-aminobutyrate + Glycine <=> ADP + Orthophosphate + Ophthalmate (R10994, EC 6.3.2.3). Catalysed by glutathione synthase: GSS.
Isomaltose <=> D-Glucose. Isomaltose + H2O <=> alpha-D-Glucose + D-Glucose (R01718, EC 3.2.1.10). Catalysed by sucrase-isomaltase: SI.
1-Phosphatidyl-1D-myo-inositol 3,5-bisphosphate <=> 1-Phosphatidyl-1D-myo-inositol 3-phosphate. 1-Phosphatidyl-1D-myo-inositol 3,5-bisphosphate + H2O <=> 1-Phosphatidyl-1D-myo-inositol 3-phosphate + Orthophosphate (R12124, EC 3.1.3.-). Catalysed by phosphatidylinositol 3,5-bisphosphate 5-phosphatase: FIG4 (127562082).
Polyprenol <=> Dolichol. Dolichol + NADP+ <=> Polyprenol + NADPH + H+ (R12299, EC 1.3.1.94). Catalysed by 3-oxo-5-alpha-steroid 4-dehydrogenase 3 / polyprenol reductase: SRD5A3.
Dolichol <=> Dolichyl phosphate. CTP + Dolichol <=> CDP + Dolichyl phosphate (R01018, EC 2.7.1.108). Catalysed by dolichol kinase: DOLK (127550869).
Dolichol <=> Dolichal. Dolichol + NADP+ <=> Dolichal + NADPH + H+ (R13403, EC 1.1.1.441). Catalysed by polyprenol dehydrogenase [NAD(P)H]: DHRSX (127553680).
Dolichal <=> ditrans,polycis-Polyprenal. Dolichal + NADP+ <=> ditrans,polycis-Polyprenal + NADPH + H+ (R13444, EC 1.3.1.94). Catalysed by 3-oxo-5-alpha-steroid 4-dehydrogenase 3 / polyprenol reductase: SRD5A3.
C22972 <=> C22966 + Hexadecanoic acid. C22972 + H2O <=> C22966 + Hexadecanoic acid (R12687, EC 3.-.-.-). Catalysed by GPI inositol-deacylase: 127554443.
C22966 <=> C22967. C22966 + H2O <=> C22967 + Unsaturated fatty acid (R13395, EC 3.1.1.-). Catalysed by post-GPI attachment to proteins factor 3: PGAP3.
Daidzin <=> Daidzein. Daidzin + H2O <=> Daidzein + beta-D-Glucose (R13051, EC 3.2.1.21). Catalysed by beta-glucosidase: 127540253.
Sialyl-3-paragloboside <=> IV4GalNAcb-SPG ganglioside. Sialyl-3-paragloboside + UDP-N-acetyl-D-galactosamine <=> IV4GalNAcb-SPG ganglioside + UDP (R13169, EC 2.4.1.165). Catalysed by beta-1,4-N-acetylgalactosaminyltransferase 2: 127560292, 127561358.
5alpha-Pregnane-3,20-dione <=> 5alpha-Pregnan-17alpha-ol-3,20-dione. 5alpha-Pregnane-3,20-dione + [Reduced NADPH---hemoprotein reductase] + Oxygen <=> 5alpha-Pregnan-17alpha-ol-3,20-dione + [Oxidized NADPH---hemoprotein reductase] + H2O (R13212, EC 1.14.14.19). Catalysed by steroid 17alpha-monooxygenase / 17alpha-hydroxyprogesterone deacetylase: 127551531.
(GlcN)1 (Man)3 (EtN)2 (P)2 (protein)1 (Ino-P)1 <=> (GalNAc)1 (GlcN)1 (Man)3 (EtN)2 (P)2 (protein)1 (Ino-P)1. UDP-N-acetyl-D-galactosamine + G13046 <=> UDP + G13350 (R13390). Catalysed by post-GPI attachment to proteins factor 4: PGAP4 (127554812).
(GalNAc)1 (GlcN)1 (Man)3 (EtN)2 (P)2 (protein)1 (Ino-P)1 <=> (Gal)1 (GalNAc)1 (GlcN)1 (Man)3 (EtN)2 (P)2 (protein)1 (Ino-P)1. UDP-D-galactose + G13350 <=> UDP + G13351 (R13391, EC 2.4.1.62). Catalysed by ganglioside galactosyltransferase: B3GALT4.
Polyprenol <=> ditrans,polycis-Polyprenal. Polyprenol + NAD+ <=> ditrans,polycis-Polyprenal + NADH + H+ (R13402, EC 1.1.1.441). Catalysed by polyprenol dehydrogenase [NAD(P)H]: DHRSX.
21-Deoxycortisol <=> 11beta-Hydroxyandrost-4-ene-3,17-dione. 21-Deoxycortisol + [Reduced NADPH---hemoprotein reductase] + Oxygen <=> 11beta-Hydroxyandrost-4-ene-3,17-dione + Acetate + [Oxidized NADPH---hemoprotein reductase] + H2O (R13460, EC 1.14.14.32). Catalysed by steroid 17alpha-monooxygenase / 17alpha-hydroxyprogesterone deacetylase: 127551531.
Acyl-[acyl-carrier protein] + Malonyl-[acyl-carrier protein] <=> 3-Oxoacyl-[acyl-carrier protein] + CO2 + Acyl-carrier protein (R02768, EC 2.3.1.179). Catalysed by 3-oxoacyl-[acyl-carrier-protein] synthase II: OXSM.

## Other genes on the map
127550666: ubiquinol-cytochrome c reductase iron-sulfur subunit [K00411; EC 7.1.1.8]
CYTB (65342088): ubiquinol-cytochrome c reductase cytochrome b subunit [K00412]
127564602: ubiquinol-cytochrome c reductase core subunit 2 [K00415]
127563403: ubiquinol-cytochrome c reductase subunit 6 [K00416]
127544306: ubiquinol-cytochrome c reductase subunit 7 [K00417]
127546320: ubiquinol-cytochrome c reductase subunit 8 [K00418]
127545659: ubiquinol-cytochrome c reductase subunit 9 [K00419]
127545173: ubiquinol-cytochrome c reductase subunit 10 [K00420]
SCD5 (127539913): stearoyl-CoA desaturase 5 isoform X1 [K00507; EC 1.14.19.1]
B3GAT1 (127554781): galactosylgalactosylxylosylprotein 3-beta-glucuronosyltransferase 1 isoform X1 [K00735; EC 2.4.1.135]
ST6GAL2 (127553524): beta-galactoside alpha-2,6-sialyltransferase 2 isoform X1 [K00779; EC 2.4.3.1]
ATP4A (127556065): H+/K+-exchanging ATPase subunit alpha [K01542; EC 7.2.2.19]
ATP4B (127553498): H+/K+-exchanging ATPase subunit beta [K01543; EC 7.2.2.19]
ATP12A (127554776): potassium-transporting ATPase alpha chain 2 [K01544; EC 7.2.2.19]
GLCE (127551219): heparosan-N-sulfate-glucuronate 5-epimerase [K01793; EC 5.1.3.17]
ATP8 (65342082): F-type H+-transporting ATPase subunit 8 [K02125]
ATP6 (65342057): F-type H+-transporting ATPase subunit a [K02126]
ATP5PB (127559332): F-type H+-transporting ATPase subunit b [K02127]
ATP5MC3 (127554548): ATP synthase F(0) complex subunit C3, mitochondrial [K02128]
ATP5MC2 (127564220): ATP synthase F(0) complex subunit C2, mitochondrial isoform X1 [K02128]
127552139: ATP synthase subunit f, mitochondrial-like [K02130]
ATP5MF (127563374): ATP synthase subunit f, mitochondrial [K02130]
ATP5PF (127553812): F-type H+-transporting ATPase subunit 6 [K02131]
ATP5F1B (127564577): F-type H+-transporting ATPase subunit beta [K02133; EC 7.1.2.2]
ATP5F1D (127545105): F-type H+-transporting ATPase subunit delta [K02134]
ATP5F1E (127548972): F-type H+-transporting ATPase subunit epsilon [K02135]
ATP5F1C (127539138): F-type H+-transporting ATPase subunit gamma [K02136]
ATP5PO (127553862): F-type H+-transporting ATPase subunit O [K02137]
ATP5PD (127560488): F-type H+-transporting ATPase subunit d [K02138]
ATP6V1H (127543871): V-type H+-transporting ATPase subunit H [K02144]
ATP6V1A (127554074): V-type H+-transporting ATPase subunit A [K02145; EC 7.1.2.2]
127540677: V-type proton ATPase subunit d 1-like [K02146]
ATP6V0D2 (127544253): V-type proton ATPase subunit d 2 [K02146]
127542764: V-type proton ATPase subunit C 2-like [K02148]
127548686: V-type proton ATPase subunit C 2 [K02148]
ATP6V1D (127549651): V-type H+-transporting ATPase subunit D [K02149]
ATP6V1E1 (127538162): V-type H+-transporting ATPase subunit E [K02150]
ATP6V0A2 (127545392): V-type proton ATPase 116 kDa subunit a 2 [K02154]
127546689: V-type proton ATPase 16 kDa proteolipid subunit c-like [K02155]
ATP6V0C (127555652): V-type proton ATPase 16 kDa proteolipid subunit c [K02155]
COX1 (65342079): cytochrome c oxidase subunit 1 [K02256; EC 7.1.1.9]
127560032: cytochrome c oxidase assembly protein subunit 11 [K02258]
127554109: cytochrome c oxidase assembly protein subunit 17 [K02260]
COX2 (65342081): cytochrome c oxidase subunit 2 [K02261]
COX3 (65342058): cytochrome c oxidase subunit 3 [K02262]
127551972: cytochrome c oxidase subunit 5a [K02264]
127548819: cytochrome c oxidase subunit 5b [K02265]
127545557: cytochrome c oxidase subunit 6A1, mitochondrial [K02266]
127556103: cytochrome c oxidase subunit 6b [K02267]
127544329: cytochrome c oxidase subunit 6c [K02268]
127556053: cytochrome c oxidase subunit 7A1, mitochondrial-like [K02270]
127561918: cytochrome c oxidase subunit 7A2, mitochondrial [K02270]
127542331: cytochrome c oxidase subunit 7b [K02271]
127559383: cytochrome c oxidase subunit 7c [K02272]
127541977: cytochrome c oxidase subunit 8 [K02273]
127541366: glucosamine-6-phosphate isomerase 1-like [K02564; EC 3.5.99.6]
GNPDA1 (127550048): glucosamine-6-phosphate isomerase 1 [K02564; EC 3.5.99.6]
NDST1 (127550097): bifunctional heparan sulfate N-deacetylase/N-sulfotransferase 1 isoform X1 [K02576; EC 3.5.1.-, 2.8.2.8]
NDST2 (127551908): bifunctional heparan sulfate N-deacetylase/N-sulfotransferase 2 isoform X1 [K02577; EC 3.5.1.-, 2.8.2.8]
NDST4 (127540295): bifunctional heparan sulfate N-deacetylase/N-sulfotransferase 4 isoform X1 [K02579; EC 3.5.1.-, 2.8.2.8]
SLC33A1 (127552809): MFS transporter, PAT family, solute carrier family 33 (acetyl-CoA transportor), member 1 [K03372; EC 2.3.1.-]
ATP6V0B (127563439): V-type H+-transporting ATPase 21kDa proteolipid subunit [K03661]
ST3GAL6 (127553992): type 2 lactosamine alpha-2,3-sialyltransferase isoform X1 [K03792; EC 2.4.3.6]
NDUFS4 (127557292): NADH dehydrogenase (ubiquinone) Fe-S protein 4 [K03937]
NDUFS5 (127555456): NADH dehydrogenase (ubiquinone) Fe-S protein 5 [K03938]
NDUFS6 (127543595): NADH dehydrogenase (ubiquinone) Fe-S protein 6 [K03939]
NDUFV3 (127553793): NADH dehydrogenase (ubiquinone) flavoprotein 3 [K03944]
NDUFA2 (127550006): NADH dehydrogenase (ubiquinone) 1 alpha subcomplex subunit 2 [K03946]
NDUFA3 (127556511): NADH dehydrogenase (ubiquinone) 1 alpha subcomplex subunit 3 [K03947]
NDUFA5 (127564243): NADH dehydrogenase (ubiquinone) 1 alpha subcomplex subunit 5 [K03949]
NDUFA6 (127538482): NADH dehydrogenase (ubiquinone) 1 alpha subcomplex subunit 6 [K03950]
NDUFA7 (127545297): NADH dehydrogenase (ubiquinone) 1 alpha subcomplex subunit 7 [K03951]
NDUFA8 (127550545): NADH dehydrogenase (ubiquinone) 1 alpha subcomplex subunit 8 [K03952]
NDUFA9 (127539054): NADH dehydrogenase (ubiquinone) 1 alpha subcomplex subunit 9 [K03953]
NDUFA10 (127562579): NADH dehydrogenase (ubiquinone) 1 alpha subcomplex subunit 10 [K03954]
NDUFAB1 (127542072): NADH dehydrogenase (ubiquinone) 1 alpha/beta subcomplex 1, acyl-carrier protein [K03955]
NDUFA11 (127544893): NADH dehydrogenase (ubiquinone) 1 alpha subcomplex subunit 11 [K03956]
NDUFB1 (127549377): NADH dehydrogenase (ubiquinone) 1 beta subcomplex subunit 1 [K03957]
NDUFB2 (127539364): NADH dehydrogenase (ubiquinone) 1 beta subcomplex subunit 2 [K03958]
NDUFB3 (127553233): NADH dehydrogenase (ubiquinone) 1 beta subcomplex subunit 3 [K03959]
NDUFB4 (127554119): NADH dehydrogenase (ubiquinone) 1 beta subcomplex subunit 4 [K03960]
NDUFB5 (127552899): NADH dehydrogenase (ubiquinone) 1 beta subcomplex subunit 5 [K03961]
NDUFB6 (127545993): NADH dehydrogenase (ubiquinone) 1 beta subcomplex subunit 6 [K03962]
NDUFB7 (127544854): NADH dehydrogenase (ubiquinone) 1 beta subcomplex subunit 7 [K03963]
NDUFB8 (127551475): NADH dehydrogenase (ubiquinone) 1 beta subcomplex subunit 8 [K03964]
NDUFB9 (127544438): NADH dehydrogenase (ubiquinone) 1 beta subcomplex subunit 9 [K03965]
NDUFB10 (127543410): NADH dehydrogenase (ubiquinone) 1 beta subcomplex subunit 10 [K03966]
NDUFC1 (127539960): NADH dehydrogenase (ubiquinone) 1 subunit C1 [K03967]
NDUFC2 (127555123): NADH dehydrogenase (ubiquinone) 1 subunit C2 [K03968]
GPAA1 (127544620): GPI-anchor transamidase subunit GAA1 [K05289]
PIGK (127563122): GPI-anchor transamidase subunit K [K05290]
PIGS (127558926): GPI-anchor transamidase subunit S [K05291]
PIGT (127548842): GPI-anchor transamidase subunit T [K05292]
PIGU (127550339): GPI-anchor transamidase subunit U [K05293]
127538855: cytochrome c-like [K08738]
127554527: cytochrome c 2-like [K08738]
127564362: cytochrome c, somatic [K08738]
B4GALNT3 (127538668): beta-1,4-N-acetylgalactosaminyltransferase 3 [K09656; EC 2.4.1.244]
B4GALNT4 (127540203): N-acetyl-beta-glucosaminyl-glycoprotein 4-beta-N-acetylgalactosaminyltransferase 1 [K09657; EC 2.4.1.244]
CHST8 (127550631): carbohydrate sulfotransferase 8 [K09672; EC 2.8.2.-]
CHST9 (127543928): carbohydrate sulfotransferase 9 isoform X1 [K09673; EC 2.8.2.-]
CHST10 (127553753): carbohydrate sulfotransferase 10 isoform X1 [K09674; EC 2.8.2.-]
B3GAT2 (127561901): galactosylgalactosylxylosylprotein 3-beta-glucuronosyltransferase 2 [K10157; EC 2.4.1.135]
FADS1 (127541864): acyl-CoA (8-3)-desaturase (Delta-5 desaturase) [K10224; EC 1.14.19.44]
NDUFB11 (127554214): NADH dehydrogenase (ubiquinone) 1 beta subcomplex subunit 11 [K11351]
NDUFA12 (127564342): NADH dehydrogenase (ubiquinone) 1 alpha subcomplex subunit 12 [K11352]
NDUFA13 (127545002): NADH dehydrogenase (ubiquinone) 1 alpha subcomplex subunit 13 [K11353]
PDHX (127541133): dihydrolipoamide dehydrogenase-binding protein of pyruvate dehydrogenase complex [K13997]
PFKFB1 (127543201): 6-phosphofructo-2-kinase/fructose-2, 6-bisphosphatase 1 isoform X1 [K19028; EC 2.7.1.105, 3.1.3.46]
PFKFB2 (127562618): 6-phosphofructo-2-kinase/fructose-2, 6-bisphosphatase 2 isoform X1 [K19029; EC 2.7.1.105, 3.1.3.46]

## Modules complete in this genome
Steroid hormone biosynthesis, cholesterol => pregnenolone => progesterone (M00107)
C21-Steroid hormone biosynthesis, progesterone => cortisol/cortisone (M00109)
C19/C18-Steroid hormone biosynthesis, pregnenolone => androstenedione => estrone (M00110)
Serine biosynthesis, glycerate-3P => serine (M00020)
GABA (gamma-Aminobutyrate) shunt (M00027)
Thyroid hormone biosynthesis, tyrosine => triiodothyronine/thyroxine (M00043)
C10-C20 isoprenoid biosynthesis, non-plant eukaryotes (M00367)
Urea cycle (M00029)
Methionine degradation (M00035)
Ubiquinone biosynthesis, eukaryotes, 4-hydroxybenzoate + polyprenyl-PP => ubiquinone (M00128)
Ascorbate biosynthesis, animals, glucose-1P => ascorbate (M00129)
Pyrimidine degradation, uracil => beta-alanine, thymine => 3-aminoisobutanoate (M00046)
De novo purine biosynthesis, PRPP + glutamine => IMP (M00048)
Adenine ribonucleotide biosynthesis, IMP => ADP,ATP (M00049)
Pyrimidine ribonucleotide biosynthesis, UMP => UDP/UTP,CDP/CTP (M00052)
Inositol phosphate metabolism, Ins(1,3,4)P3 => phytate (M00132)
Polyamine biosynthesis, arginine => ornithine => putrescine (M00134)
Lysine degradation, lysine => saccharopine => acetoacetyl-CoA (M00032)
Deoxyribonucleotide biosynthesis, ADP/GDP/CDP/UDP => dATP/dGTP/dCTP/dUTP (M00053)
Methionine salvage pathway (M00034)
Leucine degradation, leucine => acetoacetate + acetyl-CoA (M00036)
beta-Oxidation, acyl-CoA synthesis (M00086)
Lactosylceramide biosynthesis (M00066)
C1-unit interconversion, eukaryotes (M00141)
NADH:ubiquinone oxidoreductase, mitochondria (M00142)
Glycosaminoglycan biosynthesis, linkage tetrasaccharide (M00057)
Glycosaminoglycan biosynthesis, chondroitin sulfate backbone (M00058)
Glycosaminoglycan biosynthesis, heparan sulfate backbone (M00059)
Cysteine biosynthesis, homocysteine + serine => cysteine (M00338)
Melatonin biosynthesis, animals, tryptophan => serotonin => melatonin (M00037)
Tryptophan metabolism, tryptophan => kynurenine => 2-aminomuconate (M00038)
Catecholamine biosynthesis, tyrosine => dopamine => noradrenaline => adrenaline (M00042)
Tyrosine degradation, tyrosine => homogentisate (M00044)
Histidine degradation, histidine => N-formiminoglutamate => glutamate (M00045)
Creatine pathway (M00047)
NADH dehydrogenase (ubiquinone) Fe-S protein/flavoprotein complex, mitochondria (M00143)
NADH dehydrogenase (ubiquinone) 1 beta subcomplex (M00147)
Succinate dehydrogenase (ubiquinone) (M00148)
Citrate cycle, first carbon oxidation, oxaloacetate => 2-oxoglutarate (M00010)
Citrate cycle, second carbon oxidation, 2-oxoglutarate => oxaloacetate (M00011)
Glycolysis, core module involving three-carbon compounds (M00002)
Gluconeogenesis, oxaloacetate => fructose-6P (M00003)
Pentose phosphate pathway (Pentose phosphate cycle) (M00004)
PRPP biosynthesis, ribose-5P => PRPP (M00005)
Pentose phosphate pathway, oxidative phase, glucose-6P => ribulose-5P (M00006)
Glycolysis (Embden-Meyerhof pathway), glucose => pyruvate (M00001)
Glutathione biosynthesis, glutamate => glutathione (M00118)
Pentose phosphate pathway, non-oxidative phase, fructose-6P => ribose-5P (M00007)
Cholecalciferol biosynthesis (M00103)
Conjugated bile acid biosynthesis, cholate => taurocholate/glycocholate (M00106)
Glucuronate pathway (uronate pathway) (M00014)
Proline biosynthesis, glutamate => proline (M00015)
Coenzyme A biosynthesis, pantothenate => CoA (M00120)
C5 isoprenoid biosynthesis, mevalonate pathway (M00095)
Acylglycerol degradation (M00098)
Sphingosine biosynthesis (M00099)
Propanoyl-CoA metabolism, propanoyl-CoA => succinyl-CoA (M00741)
Purine degradation, xanthine => urea (M00546)
Cytochrome bc1 complex respiratory unit (M00151)
UDP-Glc biosynthesis, Glc => UDP-Glc (M00549)
Betaine biosynthesis, choline => betaine (M00555)
Glycine cleavage system (M00621)
Galactose degradation, Leloir pathway, galactose => alpha-D-glucose-1P (M00632)
UDP-Gal biosynthesis, Gal => UDP-Gal (M00554)
Sulfoglycolipids biosynthesis, ceramide/1-alkyl-2-acylglycerol => sulfatide/seminolipid (M00067)
Glycosphingolipid biosynthesis, globo-series, LacCer => Gb4Cer (M00068)
Glycosphingolipid biosynthesis, ganglio series, LacCer => GT3 (M00069)
Glycosphingolipid biosynthesis, lacto-series, LacCer => Lc4Cer (M00070)
Glycosphingolipid biosynthesis, neolacto-series, LacCer => nLc4Cer (M00071)
N-glycosylation by oligosaccharyltransferase (M00072)
N-glycan precursor trimming (M00073)
N-glycan biosynthesis, complex type (M00075)
Dermatan sulfate degradation (M00076)
Chondroitin sulfate degradation (M00077)
V-type ATPase, eukaryotes (M00160)
Heparan sulfate degradation (M00078)
Keratan sulfate degradation (M00079)
Fatty acid biosynthesis, initiation (M00082)
Fatty acid biosynthesis, elongation (M00083)
Pyruvate oxidation, pyruvate => acetyl-CoA (M00307)
Fatty acid elongation in mitochondria (M00085)
beta-Oxidation (M00087)
Triacylglycerol biosynthesis (M00089)
Phosphatidylcholine (PC) biosynthesis, choline => PC (M00090)
Phosphatidylcholine (PC) biosynthesis, PE => PC (M00091)
Phosphatidylethanolamine (PE) biosynthesis, ethanolamine => PE (M00092)
Ceramide biosynthesis (M00094)
Fatty acid biosynthesis in mitochondria, animals (M00873)
Tetrahydrobiopterin biosynthesis, GTP => BH4 (M00842)
Arginine biosynthesis, ornithine => arginine (M00844)
Glycogen degradation, glycogen => glucose-6P (M00855)
Glycogen biosynthesis, glucose-1P => glycogen/starch (M00854)
Lipoic acid biosynthesis, eukaryotes, octanoyl-ACP => dihydrolipoyl-H (M00882)
Lipoic acid biosynthesis, animals and bacteria, octanoyl-ACP => dihydrolipoyl-H => dihydrolipoyl-E2 (M00883)
Molybdenum cofactor biosynthesis, GTP => molybdenum cofactor (M00880)
UDP-GlcNAc biosynthesis, eukaryotes, Fru-6P => UDP-GlcNAc (M00892)
O-glycan biosynthesis, mannose type (core M3) (M00872)
Pyrimidine deoxyribonucleotide biosynthesis, UDP => dTTP (M00938)
Proline degradation, proline => glutamate (M00970)
Proline metabolism (M00972)
Guanine ribonucleotide degradation, GMP => Urate (M00959)
CMP-Neu5Ac/Neu5Gc biosynthesis, animals, UDP-GlcNAc => CMP-Neu5Ac => CMP-Neu5Gc (M00955)
Betaine metabolism, animals, betaine => glycine (M00974)
Adenine ribonucleotide degradation, AMP => Urate (M00958)
NAD biosynthesis, tryptophan => quinolinate => NAD (M00912)
GDP-L-Fuc biosynthesis, GDP-Man => GDP-L-Fuc (M01016)
C19-Steroid hormone biosynthesis (androgen backdoor pathway), pregnenolone => androsterone => dihydrotestosterone (M00977)
GPI-anchor remodeling (M00983)
UDP-GlcNAc biosynthesis, GlcNAc => UDP-GlcNAc (M01003)
GDP-Man biosynthesis, Man => GDP-Man (M01015)
GDP-L-Fuc biosynthesis, L-Fuc => GDP-L-Fuc (M01001)
GDP-Man biosynthesis, Fru-6P => GDP-Man (M01000)
C19-Steroid hormone biosynthesis, pregnenolone => testosterone => dihydrotestosterone (M00976)
